One subsystem of 2702.505 (emmamglass/bacterialvaginosis_interactions), a genome-scale metabolic model of Gardnerella vaginalis: 4 reactions and 4 genes.
The model file names no subsystems; reactions are grouped by the subsystem or pathway that their identifiers have in BiGG, VMH, KEGG or MetaCyc, so a group may be only a fragment of its pathway.
Gene identifiers with a prefix, such as phr:C6569_00880, appear to be sequence matches in KEGG and can belong to other species.

1. nitrosobenzene:NADP+ oxidoreductase, EC 1.7.1.-
   Nitrobenzol + NADPH + H+ <=> Nitrosobenzene + H2O + NADP  (cytosol)
   Genes: ag:AAK26512

2. hydroxylaminobenzene:NADP+ oxidoreductase, EC 1.7.1.-
   NADPH + H+ + Nitrosobenzene <=> N-Hydroxyarylamine + NADP  (cytosol)
   Genes: ag:AAK26512

3. vanillin:NAD oxidoreductase, EC 1.2.1.67
   Vanillin + H2O + NAD <=> Vanillate + NADH + 2 H+  (cytosol)
   Genes: phr:C6569_00880

4. Acylamide aminohydrolase, EC 3.5.1.4
   Benzamide + H2O => Benzoate + NH3  (cytosol)
   Genes: vei:Veis_0353 or lagg:B0E33_10030

Subsystem: Aminobenzoate degradation